Diacylglycerol O-acyltransferase (Diacylglycerol O-acyltransferase 1, DGAT1, UniProt O75907) (part 91 of 91)

Organism: Homo sapiens

Reactions catalysed:
DG(i-24:0/i-16:0/0:0) + Heptadecanoyl-CoA => TG(i-24:0/i-16:0/17:0) + Coenzyme A
DG(i-24:0/i-16:0/0:0) + Stearoyl-CoA => TG(i-24:0/i-16:0/18:0) + Coenzyme A
DG(i-24:0/i-16:0/0:0) + Nonadecanoyl-CoA => TG(i-24:0/i-16:0/19:0) + Coenzyme A
DG(i-24:0/i-16:0/0:0) + Eicosanoyl-CoA => TG(i-24:0/i-16:0/20:0) + Coenzyme A
DG(i-24:0/i-16:0/0:0) + Heneicosanoyl-CoA => TG(i-24:0/i-16:0/21:0) + Coenzyme A
DG(i-24:0/i-16:0/0:0) + Docosanoyl-CoA => TG(i-24:0/i-16:0/22:0) + Coenzyme A
DG(i-24:0/i-16:0/0:0) + Octanoyl-CoA => TG(i-24:0/i-16:0/8:0) + Coenzyme A
DG(i-24:0/i-16:0/0:0) + Anteisotridecanoyl-CoA => TG(i-24:0/i-16:0/a-13:0) + Coenzyme A
DG(i-24:0/i-16:0/0:0) + Anteisopentadecanoyl-CoA => TG(i-24:0/i-16:0/a-15:0) + Coenzyme A
DG(i-24:0/i-16:0/0:0) + Anteisoheptadecanoyl-CoA => TG(i-24:0/i-16:0/a-17:0) + Coenzyme A
DG(i-24:0/i-16:0/0:0) + Anteisoheneicosanoyl-CoA => TG(i-24:0/i-16:0/a-21:0) + Coenzyme A
DG(i-24:0/i-16:0/0:0) + Anteisopentacosanoyl-CoA => TG(i-24:0/i-16:0/a-25:0) + Coenzyme A
DG(i-24:0/i-16:0/0:0) + Isododecanoyl-CoA => TG(i-24:0/i-16:0/i-12:0) + Coenzyme A
DG(i-24:0/i-16:0/0:0) + Isotridecanoyl-CoA => TG(i-24:0/i-16:0/i-13:0) + Coenzyme A
DG(i-24:0/i-16:0/0:0) + Isotetradecanoyl-CoA => TG(i-24:0/i-16:0/i-14:0) + Coenzyme A
DG(i-24:0/i-16:0/0:0) + Isopentadecanoyl-CoA => TG(i-24:0/i-16:0/i-15:0) + Coenzyme A
DG(i-24:0/i-16:0/0:0) + Isohexadecanoyl-CoA => TG(i-24:0/i-16:0/i-16:0) + Coenzyme A
DG(i-24:0/i-16:0/0:0) + Isoheptadecanoyl-CoA => TG(i-24:0/i-16:0/i-17:0) + Coenzyme A
DG(i-24:0/i-16:0/0:0) + Isooctadecanoyl-CoA => TG(i-24:0/i-16:0/i-18:0) + Coenzyme A
DG(i-24:0/i-16:0/0:0) + Isononadecanoyl-CoA => TG(i-24:0/i-16:0/i-19:0) + Coenzyme A
DG(i-24:0/i-16:0/0:0) + Isoeicosanoyl-CoA => TG(i-24:0/i-16:0/i-20:0) + Coenzyme A
DG(i-24:0/i-16:0/0:0) + Isoheneicosanoyl-CoA => TG(i-24:0/i-16:0/i-21:0) + Coenzyme A
DG(i-24:0/i-16:0/0:0) + Isodocosanoyl-CoA => TG(i-24:0/i-16:0/i-22:0) + Coenzyme A
DG(i-24:0/i-17:0/0:0) + Decanoyl-CoA => TG(i-24:0/i-17:0/10:0) + Coenzyme A
DG(i-24:0/i-17:0/0:0) + Lauroyl-CoA => TG(i-24:0/i-17:0/12:0) + Coenzyme A
DG(i-24:0/i-17:0/0:0) + Tridecanoyl-CoA => TG(i-24:0/i-17:0/13:0) + Coenzyme A
DG(i-24:0/i-17:0/0:0) + Tetradecanoyl-CoA  => TG(i-24:0/i-17:0/14:0) + Coenzyme A
DG(i-24:0/i-17:0/0:0) + Pentadecanoyl-CoA => TG(i-24:0/i-17:0/15:0) + Coenzyme A
DG(i-24:0/i-17:0/0:0) + Palmityl-CoA => TG(i-24:0/i-17:0/16:0) + Coenzyme A
DG(i-24:0/i-17:0/0:0) + Heptadecanoyl-CoA => TG(i-24:0/i-17:0/17:0) + Coenzyme A
DG(i-24:0/i-17:0/0:0) + Stearoyl-CoA => TG(i-24:0/i-17:0/18:0) + Coenzyme A
DG(i-24:0/i-17:0/0:0) + Nonadecanoyl-CoA => TG(i-24:0/i-17:0/19:0) + Coenzyme A
DG(i-24:0/i-17:0/0:0) + Eicosanoyl-CoA => TG(i-24:0/i-17:0/20:0) + Coenzyme A
DG(i-24:0/i-17:0/0:0) + Heneicosanoyl-CoA => TG(i-24:0/i-17:0/21:0) + Coenzyme A
DG(i-24:0/i-17:0/0:0) + Docosanoyl-CoA => TG(i-24:0/i-17:0/22:0) + Coenzyme A
DG(i-24:0/i-17:0/0:0) + Octanoyl-CoA => TG(i-24:0/i-17:0/8:0) + Coenzyme A
DG(i-24:0/i-17:0/0:0) + Anteisotridecanoyl-CoA => TG(i-24:0/i-17:0/a-13:0) + Coenzyme A
DG(i-24:0/i-17:0/0:0) + Anteisopentadecanoyl-CoA => TG(i-24:0/i-17:0/a-15:0) + Coenzyme A
DG(i-24:0/i-17:0/0:0) + Anteisoheptadecanoyl-CoA => TG(i-24:0/i-17:0/a-17:0) + Coenzyme A
DG(i-24:0/i-17:0/0:0) + Anteisoheneicosanoyl-CoA => TG(i-24:0/i-17:0/a-21:0) + Coenzyme A
DG(i-24:0/i-17:0/0:0) + Anteisopentacosanoyl-CoA => TG(i-24:0/i-17:0/a-25:0) + Coenzyme A
DG(i-24:0/i-17:0/0:0) + Isododecanoyl-CoA => TG(i-24:0/i-17:0/i-12:0) + Coenzyme A
DG(i-24:0/i-17:0/0:0) + Isotridecanoyl-CoA => TG(i-24:0/i-17:0/i-13:0) + Coenzyme A
DG(i-24:0/i-17:0/0:0) + Isotetradecanoyl-CoA => TG(i-24:0/i-17:0/i-14:0) + Coenzyme A
DG(i-24:0/i-17:0/0:0) + Isopentadecanoyl-CoA => TG(i-24:0/i-17:0/i-15:0) + Coenzyme A
DG(i-24:0/i-17:0/0:0) + Isohexadecanoyl-CoA => TG(i-24:0/i-17:0/i-16:0) + Coenzyme A
DG(i-24:0/i-17:0/0:0) + Isoheptadecanoyl-CoA => TG(i-24:0/i-17:0/i-17:0) + Coenzyme A
DG(i-24:0/i-17:0/0:0) + Isooctadecanoyl-CoA => TG(i-24:0/i-17:0/i-18:0) + Coenzyme A
DG(i-24:0/i-17:0/0:0) + Isononadecanoyl-CoA => TG(i-24:0/i-17:0/i-19:0) + Coenzyme A
DG(i-24:0/i-17:0/0:0) + Isoeicosanoyl-CoA => TG(i-24:0/i-17:0/i-20:0) + Coenzyme A
DG(i-24:0/i-17:0/0:0) + Isoheneicosanoyl-CoA => TG(i-24:0/i-17:0/i-21:0) + Coenzyme A
DG(i-24:0/i-17:0/0:0) + Isodocosanoyl-CoA => TG(i-24:0/i-17:0/i-22:0) + Coenzyme A
DG(i-24:0/i-18:0/0:0) + Decanoyl-CoA => TG(i-24:0/i-18:0/10:0) + Coenzyme A
DG(i-24:0/i-18:0/0:0) + Lauroyl-CoA => TG(i-24:0/i-18:0/12:0) + Coenzyme A
DG(i-24:0/i-18:0/0:0) + Tridecanoyl-CoA => TG(i-24:0/i-18:0/13:0) + Coenzyme A
DG(i-24:0/i-18:0/0:0) + Tetradecanoyl-CoA  => TG(i-24:0/i-18:0/14:0) + Coenzyme A
DG(i-24:0/i-18:0/0:0) + Pentadecanoyl-CoA => TG(i-24:0/i-18:0/15:0) + Coenzyme A
DG(i-24:0/i-18:0/0:0) + Palmityl-CoA => TG(i-24:0/i-18:0/16:0) + Coenzyme A
DG(i-24:0/i-18:0/0:0) + Heptadecanoyl-CoA => TG(i-24:0/i-18:0/17:0) + Coenzyme A
DG(i-24:0/i-18:0/0:0) + Stearoyl-CoA => TG(i-24:0/i-18:0/18:0) + Coenzyme A
DG(i-24:0/i-18:0/0:0) + Nonadecanoyl-CoA => TG(i-24:0/i-18:0/19:0) + Coenzyme A
DG(i-24:0/i-18:0/0:0) + Eicosanoyl-CoA => TG(i-24:0/i-18:0/20:0) + Coenzyme A
DG(i-24:0/i-18:0/0:0) + Heneicosanoyl-CoA => TG(i-24:0/i-18:0/21:0) + Coenzyme A
DG(i-24:0/i-18:0/0:0) + Docosanoyl-CoA => TG(i-24:0/i-18:0/22:0) + Coenzyme A
DG(i-24:0/i-18:0/0:0) + Octanoyl-CoA => TG(i-24:0/i-18:0/8:0) + Coenzyme A
DG(i-24:0/i-18:0/0:0) + Anteisotridecanoyl-CoA => TG(i-24:0/i-18:0/a-13:0) + Coenzyme A
DG(i-24:0/i-18:0/0:0) + Anteisopentadecanoyl-CoA => TG(i-24:0/i-18:0/a-15:0) + Coenzyme A
DG(i-24:0/i-18:0/0:0) + Anteisoheptadecanoyl-CoA => TG(i-24:0/i-18:0/a-17:0) + Coenzyme A
DG(i-24:0/i-18:0/0:0) + Anteisoheneicosanoyl-CoA => TG(i-24:0/i-18:0/a-21:0) + Coenzyme A
DG(i-24:0/i-18:0/0:0) + Anteisopentacosanoyl-CoA => TG(i-24:0/i-18:0/a-25:0) + Coenzyme A
DG(i-24:0/i-18:0/0:0) + Isododecanoyl-CoA => TG(i-24:0/i-18:0/i-12:0) + Coenzyme A
DG(i-24:0/i-18:0/0:0) + Isotridecanoyl-CoA => TG(i-24:0/i-18:0/i-13:0) + Coenzyme A
DG(i-24:0/i-18:0/0:0) + Isotetradecanoyl-CoA => TG(i-24:0/i-18:0/i-14:0) + Coenzyme A
DG(i-24:0/i-18:0/0:0) + Isopentadecanoyl-CoA => TG(i-24:0/i-18:0/i-15:0) + Coenzyme A
DG(i-24:0/i-18:0/0:0) + Isohexadecanoyl-CoA => TG(i-24:0/i-18:0/i-16:0) + Coenzyme A
DG(i-24:0/i-18:0/0:0) + Isoheptadecanoyl-CoA => TG(i-24:0/i-18:0/i-17:0) + Coenzyme A
DG(i-24:0/i-18:0/0:0) + Isooctadecanoyl-CoA => TG(i-24:0/i-18:0/i-18:0) + Coenzyme A
DG(i-24:0/i-18:0/0:0) + Isononadecanoyl-CoA => TG(i-24:0/i-18:0/i-19:0) + Coenzyme A
DG(i-24:0/i-18:0/0:0) + Isoeicosanoyl-CoA => TG(i-24:0/i-18:0/i-20:0) + Coenzyme A
DG(i-24:0/i-18:0/0:0) + Isoheneicosanoyl-CoA => TG(i-24:0/i-18:0/i-21:0) + Coenzyme A
DG(i-24:0/i-18:0/0:0) + Isodocosanoyl-CoA => TG(i-24:0/i-18:0/i-22:0) + Coenzyme A
DG(i-24:0/i-19:0/0:0) + Decanoyl-CoA => TG(i-24:0/i-19:0/10:0) + Coenzyme A
DG(i-24:0/i-19:0/0:0) + Lauroyl-CoA => TG(i-24:0/i-19:0/12:0) + Coenzyme A
DG(i-24:0/i-19:0/0:0) + Tridecanoyl-CoA => TG(i-24:0/i-19:0/13:0) + Coenzyme A
DG(i-24:0/i-19:0/0:0) + Tetradecanoyl-CoA  => TG(i-24:0/i-19:0/14:0) + Coenzyme A
DG(i-24:0/i-19:0/0:0) + Pentadecanoyl-CoA => TG(i-24:0/i-19:0/15:0) + Coenzyme A
DG(i-24:0/i-19:0/0:0) + Palmityl-CoA => TG(i-24:0/i-19:0/16:0) + Coenzyme A
DG(i-24:0/i-19:0/0:0) + Heptadecanoyl-CoA => TG(i-24:0/i-19:0/17:0) + Coenzyme A
DG(i-24:0/i-19:0/0:0) + Stearoyl-CoA => TG(i-24:0/i-19:0/18:0) + Coenzyme A
DG(i-24:0/i-19:0/0:0) + Nonadecanoyl-CoA => TG(i-24:0/i-19:0/19:0) + Coenzyme A
DG(i-24:0/i-19:0/0:0) + Eicosanoyl-CoA => TG(i-24:0/i-19:0/20:0) + Coenzyme A
DG(i-24:0/i-19:0/0:0) + Heneicosanoyl-CoA => TG(i-24:0/i-19:0/21:0) + Coenzyme A
DG(i-24:0/i-19:0/0:0) + Docosanoyl-CoA => TG(i-24:0/i-19:0/22:0) + Coenzyme A
DG(i-24:0/i-19:0/0:0) + Octanoyl-CoA => TG(i-24:0/i-19:0/8:0) + Coenzyme A
DG(i-24:0/i-19:0/0:0) + Anteisotridecanoyl-CoA => TG(i-24:0/i-19:0/a-13:0) + Coenzyme A
DG(i-24:0/i-19:0/0:0) + Anteisopentadecanoyl-CoA => TG(i-24:0/i-19:0/a-15:0) + Coenzyme A
DG(i-24:0/i-19:0/0:0) + Anteisoheptadecanoyl-CoA => TG(i-24:0/i-19:0/a-17:0) + Coenzyme A
DG(i-24:0/i-19:0/0:0) + Anteisoheneicosanoyl-CoA => TG(i-24:0/i-19:0/a-21:0) + Coenzyme A
DG(i-24:0/i-19:0/0:0) + Anteisopentacosanoyl-CoA => TG(i-24:0/i-19:0/a-25:0) + Coenzyme A
DG(i-24:0/i-19:0/0:0) + Isododecanoyl-CoA => TG(i-24:0/i-19:0/i-12:0) + Coenzyme A
DG(i-24:0/i-19:0/0:0) + Isotridecanoyl-CoA => TG(i-24:0/i-19:0/i-13:0) + Coenzyme A
DG(i-24:0/i-19:0/0:0) + Isotetradecanoyl-CoA => TG(i-24:0/i-19:0/i-14:0) + Coenzyme A
DG(i-24:0/i-19:0/0:0) + Isopentadecanoyl-CoA => TG(i-24:0/i-19:0/i-15:0) + Coenzyme A
DG(i-24:0/i-19:0/0:0) + Isohexadecanoyl-CoA => TG(i-24:0/i-19:0/i-16:0) + Coenzyme A
DG(i-24:0/i-19:0/0:0) + Isoheptadecanoyl-CoA => TG(i-24:0/i-19:0/i-17:0) + Coenzyme A
DG(i-24:0/i-19:0/0:0) + Isooctadecanoyl-CoA => TG(i-24:0/i-19:0/i-18:0) + Coenzyme A
DG(i-24:0/i-19:0/0:0) + Isononadecanoyl-CoA => TG(i-24:0/i-19:0/i-19:0) + Coenzyme A
DG(i-24:0/i-19:0/0:0) + Isoeicosanoyl-CoA => TG(i-24:0/i-19:0/i-20:0) + Coenzyme A
DG(i-24:0/i-19:0/0:0) + Isoheneicosanoyl-CoA => TG(i-24:0/i-19:0/i-21:0) + Coenzyme A
DG(i-24:0/i-19:0/0:0) + Isodocosanoyl-CoA => TG(i-24:0/i-19:0/i-22:0) + Coenzyme A
DG(i-24:0/i-20:0/0:0) + Decanoyl-CoA => TG(i-24:0/i-20:0/10:0) + Coenzyme A
DG(i-24:0/i-20:0/0:0) + Lauroyl-CoA => TG(i-24:0/i-20:0/12:0) + Coenzyme A
DG(i-24:0/i-20:0/0:0) + Tridecanoyl-CoA => TG(i-24:0/i-20:0/13:0) + Coenzyme A
DG(i-24:0/i-20:0/0:0) + Tetradecanoyl-CoA  => TG(i-24:0/i-20:0/14:0) + Coenzyme A
DG(i-24:0/i-20:0/0:0) + Pentadecanoyl-CoA => TG(i-24:0/i-20:0/15:0) + Coenzyme A
DG(i-24:0/i-20:0/0:0) + Palmityl-CoA => TG(i-24:0/i-20:0/16:0) + Coenzyme A
DG(i-24:0/i-20:0/0:0) + Heptadecanoyl-CoA => TG(i-24:0/i-20:0/17:0) + Coenzyme A
DG(i-24:0/i-20:0/0:0) + Stearoyl-CoA => TG(i-24:0/i-20:0/18:0) + Coenzyme A
DG(i-24:0/i-20:0/0:0) + Nonadecanoyl-CoA => TG(i-24:0/i-20:0/19:0) + Coenzyme A
DG(i-24:0/i-20:0/0:0) + Eicosanoyl-CoA => TG(i-24:0/i-20:0/20:0) + Coenzyme A
DG(i-24:0/i-20:0/0:0) + Heneicosanoyl-CoA => TG(i-24:0/i-20:0/21:0) + Coenzyme A
DG(i-24:0/i-20:0/0:0) + Docosanoyl-CoA => TG(i-24:0/i-20:0/22:0) + Coenzyme A
DG(i-24:0/i-20:0/0:0) + Octanoyl-CoA => TG(i-24:0/i-20:0/8:0) + Coenzyme A
DG(i-24:0/i-20:0/0:0) + Anteisotridecanoyl-CoA => TG(i-24:0/i-20:0/a-13:0) + Coenzyme A
DG(i-24:0/i-20:0/0:0) + Anteisopentadecanoyl-CoA => TG(i-24:0/i-20:0/a-15:0) + Coenzyme A
DG(i-24:0/i-20:0/0:0) + Anteisoheptadecanoyl-CoA => TG(i-24:0/i-20:0/a-17:0) + Coenzyme A
DG(i-24:0/i-20:0/0:0) + Anteisoheneicosanoyl-CoA => TG(i-24:0/i-20:0/a-21:0) + Coenzyme A
DG(i-24:0/i-20:0/0:0) + Anteisopentacosanoyl-CoA => TG(i-24:0/i-20:0/a-25:0) + Coenzyme A
DG(i-24:0/i-20:0/0:0) + Isododecanoyl-CoA => TG(i-24:0/i-20:0/i-12:0) + Coenzyme A
DG(i-24:0/i-20:0/0:0) + Isotridecanoyl-CoA => TG(i-24:0/i-20:0/i-13:0) + Coenzyme A
DG(i-24:0/i-20:0/0:0) + Isotetradecanoyl-CoA => TG(i-24:0/i-20:0/i-14:0) + Coenzyme A
DG(i-24:0/i-20:0/0:0) + Isopentadecanoyl-CoA => TG(i-24:0/i-20:0/i-15:0) + Coenzyme A
DG(i-24:0/i-20:0/0:0) + Isohexadecanoyl-CoA => TG(i-24:0/i-20:0/i-16:0) + Coenzyme A
DG(i-24:0/i-20:0/0:0) + Isoheptadecanoyl-CoA => TG(i-24:0/i-20:0/i-17:0) + Coenzyme A
DG(i-24:0/i-20:0/0:0) + Isooctadecanoyl-CoA => TG(i-24:0/i-20:0/i-18:0) + Coenzyme A
DG(i-24:0/i-20:0/0:0) + Isononadecanoyl-CoA => TG(i-24:0/i-20:0/i-19:0) + Coenzyme A
DG(i-24:0/i-20:0/0:0) + Isoeicosanoyl-CoA => TG(i-24:0/i-20:0/i-20:0) + Coenzyme A
DG(i-24:0/i-20:0/0:0) + Isoheneicosanoyl-CoA => TG(i-24:0/i-20:0/i-21:0) + Coenzyme A
DG(i-24:0/i-20:0/0:0) + Isodocosanoyl-CoA => TG(i-24:0/i-20:0/i-22:0) + Coenzyme A
DG(i-24:0/i-21:0/0:0) + Decanoyl-CoA => TG(i-24:0/i-21:0/10:0) + Coenzyme A
DG(i-24:0/i-21:0/0:0) + Lauroyl-CoA => TG(i-24:0/i-21:0/12:0) + Coenzyme A
DG(i-24:0/i-21:0/0:0) + Tridecanoyl-CoA => TG(i-24:0/i-21:0/13:0) + Coenzyme A
DG(i-24:0/i-21:0/0:0) + Tetradecanoyl-CoA  => TG(i-24:0/i-21:0/14:0) + Coenzyme A
DG(i-24:0/i-21:0/0:0) + Pentadecanoyl-CoA => TG(i-24:0/i-21:0/15:0) + Coenzyme A
DG(i-24:0/i-21:0/0:0) + Palmityl-CoA => TG(i-24:0/i-21:0/16:0) + Coenzyme A
DG(i-24:0/i-21:0/0:0) + Heptadecanoyl-CoA => TG(i-24:0/i-21:0/17:0) + Coenzyme A
DG(i-24:0/i-21:0/0:0) + Stearoyl-CoA => TG(i-24:0/i-21:0/18:0) + Coenzyme A
DG(i-24:0/i-21:0/0:0) + Nonadecanoyl-CoA => TG(i-24:0/i-21:0/19:0) + Coenzyme A
DG(i-24:0/i-21:0/0:0) + Eicosanoyl-CoA => TG(i-24:0/i-21:0/20:0) + Coenzyme A
DG(i-24:0/i-21:0/0:0) + Heneicosanoyl-CoA => TG(i-24:0/i-21:0/21:0) + Coenzyme A
DG(i-24:0/i-21:0/0:0) + Docosanoyl-CoA => TG(i-24:0/i-21:0/22:0) + Coenzyme A
DG(i-24:0/i-21:0/0:0) + Octanoyl-CoA => TG(i-24:0/i-21:0/8:0) + Coenzyme A
DG(i-24:0/i-21:0/0:0) + Anteisotridecanoyl-CoA => TG(i-24:0/i-21:0/a-13:0) + Coenzyme A
DG(i-24:0/i-21:0/0:0) + Anteisopentadecanoyl-CoA => TG(i-24:0/i-21:0/a-15:0) + Coenzyme A
DG(i-24:0/i-21:0/0:0) + Anteisoheptadecanoyl-CoA => TG(i-24:0/i-21:0/a-17:0) + Coenzyme A
DG(i-24:0/i-21:0/0:0) + Anteisoheneicosanoyl-CoA => TG(i-24:0/i-21:0/a-21:0) + Coenzyme A
DG(i-24:0/i-21:0/0:0) + Anteisopentacosanoyl-CoA => TG(i-24:0/i-21:0/a-25:0) + Coenzyme A
DG(i-24:0/i-21:0/0:0) + Isododecanoyl-CoA => TG(i-24:0/i-21:0/i-12:0) + Coenzyme A
DG(i-24:0/i-21:0/0:0) + Isotridecanoyl-CoA => TG(i-24:0/i-21:0/i-13:0) + Coenzyme A
DG(i-24:0/i-21:0/0:0) + Isotetradecanoyl-CoA => TG(i-24:0/i-21:0/i-14:0) + Coenzyme A
DG(i-24:0/i-21:0/0:0) + Isopentadecanoyl-CoA => TG(i-24:0/i-21:0/i-15:0) + Coenzyme A
DG(i-24:0/i-21:0/0:0) + Isohexadecanoyl-CoA => TG(i-24:0/i-21:0/i-16:0) + Coenzyme A
DG(i-24:0/i-21:0/0:0) + Isoheptadecanoyl-CoA => TG(i-24:0/i-21:0/i-17:0) + Coenzyme A
DG(i-24:0/i-21:0/0:0) + Isooctadecanoyl-CoA => TG(i-24:0/i-21:0/i-18:0) + Coenzyme A
DG(i-24:0/i-21:0/0:0) + Isononadecanoyl-CoA => TG(i-24:0/i-21:0/i-19:0) + Coenzyme A
DG(i-24:0/i-21:0/0:0) + Isoeicosanoyl-CoA => TG(i-24:0/i-21:0/i-20:0) + Coenzyme A
DG(i-24:0/i-21:0/0:0) + Isoheneicosanoyl-CoA => TG(i-24:0/i-21:0/i-21:0) + Coenzyme A
DG(i-24:0/i-21:0/0:0) + Isodocosanoyl-CoA => TG(i-24:0/i-21:0/i-22:0) + Coenzyme A
DG(i-24:0/i-22:0/0:0) + Decanoyl-CoA => TG(i-24:0/i-22:0/10:0) + Coenzyme A
DG(i-24:0/i-22:0/0:0) + Lauroyl-CoA => TG(i-24:0/i-22:0/12:0) + Coenzyme A
DG(i-24:0/i-22:0/0:0) + Tridecanoyl-CoA => TG(i-24:0/i-22:0/13:0) + Coenzyme A
DG(i-24:0/i-22:0/0:0) + Tetradecanoyl-CoA  => TG(i-24:0/i-22:0/14:0) + Coenzyme A
DG(i-24:0/i-22:0/0:0) + Pentadecanoyl-CoA => TG(i-24:0/i-22:0/15:0) + Coenzyme A
DG(i-24:0/i-22:0/0:0) + Palmityl-CoA => TG(i-24:0/i-22:0/16:0) + Coenzyme A
DG(i-24:0/i-22:0/0:0) + Heptadecanoyl-CoA => TG(i-24:0/i-22:0/17:0) + Coenzyme A
DG(i-24:0/i-22:0/0:0) + Stearoyl-CoA => TG(i-24:0/i-22:0/18:0) + Coenzyme A
DG(i-24:0/i-22:0/0:0) + Nonadecanoyl-CoA => TG(i-24:0/i-22:0/19:0) + Coenzyme A
DG(i-24:0/i-22:0/0:0) + Eicosanoyl-CoA => TG(i-24:0/i-22:0/20:0) + Coenzyme A
DG(i-24:0/i-22:0/0:0) + Heneicosanoyl-CoA => TG(i-24:0/i-22:0/21:0) + Coenzyme A
DG(i-24:0/i-22:0/0:0) + Docosanoyl-CoA => TG(i-24:0/i-22:0/22:0) + Coenzyme A
DG(i-24:0/i-22:0/0:0) + Octanoyl-CoA => TG(i-24:0/i-22:0/8:0) + Coenzyme A
DG(i-24:0/i-22:0/0:0) + Anteisotridecanoyl-CoA => TG(i-24:0/i-22:0/a-13:0) + Coenzyme A
DG(i-24:0/i-22:0/0:0) + Anteisopentadecanoyl-CoA => TG(i-24:0/i-22:0/a-15:0) + Coenzyme A
DG(i-24:0/i-22:0/0:0) + Anteisoheptadecanoyl-CoA => TG(i-24:0/i-22:0/a-17:0) + Coenzyme A
DG(i-24:0/i-22:0/0:0) + Anteisoheneicosanoyl-CoA => TG(i-24:0/i-22:0/a-21:0) + Coenzyme A
DG(i-24:0/i-22:0/0:0) + Anteisopentacosanoyl-CoA => TG(i-24:0/i-22:0/a-25:0) + Coenzyme A
DG(i-24:0/i-22:0/0:0) + Isododecanoyl-CoA => TG(i-24:0/i-22:0/i-12:0) + Coenzyme A
DG(i-24:0/i-22:0/0:0) + Isotridecanoyl-CoA => TG(i-24:0/i-22:0/i-13:0) + Coenzyme A
DG(i-24:0/i-22:0/0:0) + Isotetradecanoyl-CoA => TG(i-24:0/i-22:0/i-14:0) + Coenzyme A
DG(i-24:0/i-22:0/0:0) + Isopentadecanoyl-CoA => TG(i-24:0/i-22:0/i-15:0) + Coenzyme A
DG(i-24:0/i-22:0/0:0) + Isohexadecanoyl-CoA => TG(i-24:0/i-22:0/i-16:0) + Coenzyme A
DG(i-24:0/i-22:0/0:0) + Isoheptadecanoyl-CoA => TG(i-24:0/i-22:0/i-17:0) + Coenzyme A
DG(i-24:0/i-22:0/0:0) + Isooctadecanoyl-CoA => TG(i-24:0/i-22:0/i-18:0) + Coenzyme A
DG(i-24:0/i-22:0/0:0) + Isononadecanoyl-CoA => TG(i-24:0/i-22:0/i-19:0) + Coenzyme A
DG(i-24:0/i-22:0/0:0) + Isoeicosanoyl-CoA => TG(i-24:0/i-22:0/i-20:0) + Coenzyme A
DG(i-24:0/i-22:0/0:0) + Isoheneicosanoyl-CoA => TG(i-24:0/i-22:0/i-21:0) + Coenzyme A
DG(i-24:0/i-22:0/0:0) + Isodocosanoyl-CoA => TG(i-24:0/i-22:0/i-22:0) + Coenzyme A
DG(i-24:0/i-24:0/0:0) + Decanoyl-CoA => TG(i-24:0/i-24:0/10:0) + Coenzyme A
DG(i-24:0/i-24:0/0:0) + Lauroyl-CoA => TG(i-24:0/i-24:0/12:0) + Coenzyme A
DG(i-24:0/i-24:0/0:0) + Tridecanoyl-CoA => TG(i-24:0/i-24:0/13:0) + Coenzyme A
DG(i-24:0/i-24:0/0:0) + Tetradecanoyl-CoA  => TG(i-24:0/i-24:0/14:0) + Coenzyme A
DG(i-24:0/i-24:0/0:0) + Pentadecanoyl-CoA => TG(i-24:0/i-24:0/15:0) + Coenzyme A
DG(i-24:0/i-24:0/0:0) + Palmityl-CoA => TG(i-24:0/i-24:0/16:0) + Coenzyme A
DG(i-24:0/i-24:0/0:0) + Heptadecanoyl-CoA => TG(i-24:0/i-24:0/17:0) + Coenzyme A
DG(i-24:0/i-24:0/0:0) + Stearoyl-CoA => TG(i-24:0/i-24:0/18:0) + Coenzyme A
DG(i-24:0/i-24:0/0:0) + Nonadecanoyl-CoA => TG(i-24:0/i-24:0/19:0) + Coenzyme A
DG(i-24:0/i-24:0/0:0) + Eicosanoyl-CoA => TG(i-24:0/i-24:0/20:0) + Coenzyme A
DG(i-24:0/i-24:0/0:0) + Heneicosanoyl-CoA => TG(i-24:0/i-24:0/21:0) + Coenzyme A
DG(i-24:0/i-24:0/0:0) + Docosanoyl-CoA => TG(i-24:0/i-24:0/22:0) + Coenzyme A
DG(i-24:0/i-24:0/0:0) + Octanoyl-CoA => TG(i-24:0/i-24:0/8:0) + Coenzyme A
DG(i-24:0/i-24:0/0:0) + Anteisotridecanoyl-CoA => TG(i-24:0/i-24:0/a-13:0) + Coenzyme A
DG(i-24:0/i-24:0/0:0) + Anteisopentadecanoyl-CoA => TG(i-24:0/i-24:0/a-15:0) + Coenzyme A
DG(i-24:0/i-24:0/0:0) + Anteisoheptadecanoyl-CoA => TG(i-24:0/i-24:0/a-17:0) + Coenzyme A
DG(i-24:0/i-24:0/0:0) + Anteisoheneicosanoyl-CoA => TG(i-24:0/i-24:0/a-21:0) + Coenzyme A
DG(i-24:0/i-24:0/0:0) + Anteisopentacosanoyl-CoA => TG(i-24:0/i-24:0/a-25:0) + Coenzyme A
DG(i-24:0/i-24:0/0:0) + Isododecanoyl-CoA => TG(i-24:0/i-24:0/i-12:0) + Coenzyme A
DG(i-24:0/i-24:0/0:0) + Isotridecanoyl-CoA => TG(i-24:0/i-24:0/i-13:0) + Coenzyme A
DG(i-24:0/i-24:0/0:0) + Isotetradecanoyl-CoA => TG(i-24:0/i-24:0/i-14:0) + Coenzyme A
DG(i-24:0/i-24:0/0:0) + Isopentadecanoyl-CoA => TG(i-24:0/i-24:0/i-15:0) + Coenzyme A
DG(i-24:0/i-24:0/0:0) + Isohexadecanoyl-CoA => TG(i-24:0/i-24:0/i-16:0) + Coenzyme A
DG(i-24:0/i-24:0/0:0) + Isoheptadecanoyl-CoA => TG(i-24:0/i-24:0/i-17:0) + Coenzyme A
DG(i-24:0/i-24:0/0:0) + Isooctadecanoyl-CoA => TG(i-24:0/i-24:0/i-18:0) + Coenzyme A
DG(i-24:0/i-24:0/0:0) + Isononadecanoyl-CoA => TG(i-24:0/i-24:0/i-19:0) + Coenzyme A
DG(i-24:0/i-24:0/0:0) + Isoeicosanoyl-CoA => TG(i-24:0/i-24:0/i-20:0) + Coenzyme A
DG(i-24:0/i-24:0/0:0) + Isoheneicosanoyl-CoA => TG(i-24:0/i-24:0/i-21:0) + Coenzyme A
DG(i-24:0/i-24:0/0:0) + Isodocosanoyl-CoA => TG(i-24:0/i-24:0/i-22:0) + Coenzyme A
DG(i-24:0/i-24:0/0:0) + Isotetracosanoyl-CoA => TG(i-24:0/i-24:0/i-24:0) + Coenzyme A

Function:
Catalyzes the terminal and only committed step in triacylglycerol synthesis by using diacylglycerol and fatty acyl CoA as substrates. In contrast to DGAT2 it is not essential for survival. May be involved in VLDL (very low density lipoprotein) assembly. In liver, plays a role in esterifying exogenous fatty acids to glycerol. Functions as the major acyl-CoA retinol acyltransferase (ARAT) in the skin, where it acts to maintain retinoid homeostasis and prevent retinoid toxicity leading to skin and hair disorders.